Glutathione metabolism in Escherichia coli FDA506
Subsystem of AGORA2 Escherichia coli FDA506, a genome-scale metabolic model of Escherichia coli FDA506, version 2.01. It holds 12 reactions and 24 genes.

1. Alanyl Aminopeptidase (Cys-Gly) (AMPTASECG), EC 3.4.11.1, 3.4.11.2, 3.4.11.23, 3.4.13.-, 3.4.13.18
   L-cysteinylglycine + Water → L-cysteine + Glycine  (cytosol)
   Genes: (BE93_RS21600 or WP_001018194.1) or BE93_RS23125 or BE93_RS08135 or BE93_RS17520 or BE93_RS21100 or (BE93_RS28220 or BE93_RS28225) or (BE93_RS07500 or WP_000133587.1) or (BE93_RS22765 or BE93_RS28225 or BE93_RS28220)

2. Gamma-Glutamylcysteine Synthetase (GLUCYS), EC 6.3.2.2
   ATP + L-cysteine + L-glutamate → ADP + gamma-L-Glutamyl-L-cysteine + proton + hydrogenphosphate  (cytosol)
   Genes: WP_000611787.1 or BE93_RS06820

3. Glutathione Synthetase (GTHS), EC 6.3.2.3
   ATP + gamma-L-Glutamyl-L-cysteine + Glycine → ADP + Reduced glutathione + proton + hydrogenphosphate  (cytosol)
   Genes: BE93_RS05485 or WP_000593272.1

4. Glutathione: 15-HPETE oxidoreductase (GOR)
   15(S)-HPETE(1-) + 2 Reduced glutathione ⇌ Oxidized glutathione + Water + (15S)-15-Hydroxy-5,8,11-cis-13-trans-eicosatetraenoate  (cytosol)
   Genes: WP_001154193.1 or BE93_RS11880

5. glutathione disulfide reductase (GTHRD), EC 1.8.1.7
   2 Reduced glutathione + Nicotinamide adenine dinucleotide phosphate ⇌ Oxidized glutathione + proton + Nicotinamide adenine dinucleotide phosphate - reduced  (cytosol)
   Genes: BE93_RS02835

6. Glutathione Peroxidase (GTHP), EC 1.11.1.9
   2 Reduced glutathione + Hydrogen peroxide → Oxidized glutathione + 2 Water  (cytosol)
   Genes: (WP_001154193.1 or BE93_RS11880) or (WP_001154193.1 or BE93_RS11880)

7. Glutathione:poly(4-glutamyl-cysteinyl)glycine 4-glutamylcysteinyltransferase (PGCGGCT)
   (gamma-Glutamylcysteine)n-glycine + Reduced glutathione ⇌ [Glu(-Cys)]n+1-Gly + Glycine  (cytosol)
   Genes: WP_000595064.1

8. 5-Oxoproline Amidohydrolase (ATP-Hydrolysing) (Ir) (OPAHir), EC 3.5.2.9
   5-oxoprolinate + ATP + 2 Water → ADP + L-glutamate + proton + hydrogenphosphate  (cytosol)
   Genes: BE93_RS05530 or WP_000105566.1

9. (5-Glutamyl)-peptide:amino-acid 5-glutamyltransferase (5GLUP5T1), EC 2.3.2.2
   L-3-Cyanoalanine + L-glutamate + proton ⇌ gamma-Glutamyl-beta-cyanoalanine + Water  (cytosol)
   Genes: BE93_RS03225

10. (5-Glutamyl)-peptide:amino-acid 5-glutamyltransferase (5GLUP5T2), EC 2.3.2.2
   L-3-Cyanoalanine + L-glutamate + 2 proton → gamma-Glutamyl-3-aminopropiononitrile + Carbon dioxide + Water  (cytosol)
   Genes: BE93_RS03225

11. Gamma-glutamyltransferase (GGTA), EC 2.3.2.2
   L-cysteinylglycine + L-glutamate → Reduced glutathione + Water  (cytosol)
   Genes: BE93_RS03225

12. trypanothione:hydroperoxide oxidoreductase (TPTHOR)
   N1,N8-Bis(glutathionyl)spermidine + Hydroperoxide ⇌ Water + ROH + Trypanothione disulfide  (cytosol)
   Genes: WP_000152320.1 or WP_001068682.1